Path2Models BMID000000140428: Penicillin and cephalosporin biosynthesis
Organism: Brucella melitensis biotype 1 (strain 16M / ATCC 23456 / NCTC 10094)
1 reaction and 1 gene.
The model assigns no subsystems; reactions are grouped by the KEGG pathway of their KEGG reaction, so a group may be only a fragment of its pathway. Arrows are two-way because the pipeline did not curate directions.

reaction | equation | compartment | EC | gene rule | PMID
Penicillin amidohydrolase | H2O + penicillin <-> 6-aminopenicillanic acid zwitterion + fatty acid anion | intracellular | 3.5.1.11 | BMEII0212 | -